mcapsBath (ChristianLieven/memote-m-capsulatus): Glycerolipid metabolism
Organism: an organism or community that the file does not name
3 reactions and 6 genes.
The model file names no subsystems; reactions are grouped by the subsystem or pathway that their identifiers have in BiGG, VMH, KEGG or MetaCyc, so a group may be only a fragment of its pathway.

- sn-glycerol 3-phosphate(2-) + 0.001 mc_fattyacidcoa → 0.001 1-Acyl-sn-glycero-3-phosphoglycerol (Average Fatty Acid) + CoA in the cytosol. Glycerol-3-phosphate acyltransferase, encoded by MCA2004 or MCA2989.
- 0.001 1-Acyl-sn-glycero-3-phosphoglycerol (Average Fatty Acid) + 0.001 mc_fattyacidcoa → CoA + 0.001 1,2-sn-glycerol 3-phosphate in the cytosol. Acyl-phosphate:glycerol-3-phosphate acyltransferase, encoded by MCA0058 or MCA2052.
- ATP + glycerone → ADP + glycerone phosphate + H(+) in the cytosol. Dihydroxyacetone kinase (EC 2.7.1.29), encoded by MCA0039 or MCA0040.